A KEGG organism pathway
Organism: Polynucleobacter sp. TUM22923 (Prokaryotes > Bacteria > Betaproteobacteria > Polynucleobacter)
Genes are placed on KEGG's reference pathway by orthology. The organism may not use every step.
Only part of this genome's gene assignments is listed here.

## Reaction sequence 1
Step 1: L-Aspartate => Iminoaspartate. L-Aspartate + Oxygen <=> Iminoaspartate + Hydrogen peroxide (R00481, EC 1.4.3.16). Catalysed by L-aspartate oxidase: nadB (TUM22923_05840).
Step 2: Iminoaspartate => Quinolinate. Quinolinate + 2 H2O + Orthophosphate <=> Iminoaspartate + Glycerone phosphate (R04292, EC 2.5.1.72). Catalysed by quinolinate synthase: nadA (TUM22923_05870).
Step 3: Quinolinate => Nicotinate D-ribonucleotide. Nicotinate D-ribonucleotide + Diphosphate + CO2 <=> Quinolinate + 5-Phospho-alpha-D-ribose 1-diphosphate (R03348, EC 2.4.2.19). Catalysed by nicotinate-nucleotide pyrophosphorylase (carboxylating): nadC (TUM22923_05860).
Step 4: Nicotinate D-ribonucleotide <=> Deamino-NAD+. ATP + Nicotinate D-ribonucleotide <=> Diphosphate + Deamino-NAD+ (R03005, EC 2.7.7.18). Catalysed by nicotinate-nucleotide adenylyltransferase: nadD (TUM22923_04030).
Step 5: Deamino-NAD+ => NAD+. ATP + Deamino-NAD+ + L-Glutamine + H2O <=> AMP + Diphosphate + NAD+ + L-Glutamate (R00257, EC 6.3.5.1). Catalysed by NAD+ synthase (glutamine-hydrolysing): nadE (TUM22923_04630).

## Further reactions
  Succinate semialdehyde => Succinate. Succinate semialdehyde + NAD+ + H2O <=> Succinate + NADH + H+ (R00713, EC 1.2.1.16). Catalysed by succinate-semialdehyde dehydrogenase / glutarate-semialdehyde dehydrogenase: gabD (TUM22923_02660).
  Succinate semialdehyde => Succinate. Succinate semialdehyde + NADP+ + H2O <=> Succinate + NADPH + H+ (R00714, EC 1.2.1.16, 1.2.1.79). Catalysed by succinate-semialdehyde dehydrogenase / glutarate-semialdehyde dehydrogenase: gabD.
  Nicotinate D-ribonucleotide => Nicotinate D-ribonucleoside. Nicotinate D-ribonucleotide + H2O <=> Nicotinate D-ribonucleoside + Orthophosphate (R03346, EC 3.1.3.5). Catalysed by 5'/3'-nucleotidase: surE (TUM22923_09810).
  Nicotinamide D-ribonucleotide <=> NAD+. ATP + Nicotinamide D-ribonucleotide <=> Diphosphate + NAD+ (R00137, EC 2.7.7.18). Catalysed by nicotinate-nucleotide adenylyltransferase: nadD.
  NAD+ => NADP+. ATP + NAD+ <=> ADP + NADP+ (R00104, EC 2.7.1.23). Catalysed by NAD+ kinase: nadK (TUM22923_15070).
  Nicotinamide D-ribonucleotide => Nicotinamide-beta-riboside. Nicotinamide D-ribonucleotide + H2O <=> Nicotinamide-beta-riboside + Orthophosphate (R02323, EC 3.1.3.5). Catalysed by 5'/3'-nucleotidase: surE.

The pathway described above: Nicotinate and nicotinamide metabolism - Polynucleobacter sp. TUM22923
KEGG pathway polt00760
Class: Metabolism > Metabolism of cofactors and vitamins

## Modules complete in this genome
  NAD biosynthesis, aspartate => quinolinate => NAD (M00115)
